Cardiolipin Biosynthesis CL(20:4(5Z,8Z,11Z,14Z)/20:2(11Z,14Z)/18:4(6Z,9Z,12Z,15Z)/20:2(11Z,14Z)) (SMP0330041)

Organism: Mus musculus
Category: Metabolite Pathway / Metabolic

Summary:
Cardiolipin (CL) is an important component of the inner mitochondrial membrane where it constitutes about 20% of the total lipid composition. It is essential for the optimal function of numerous enzymes that are involved in mitochondrial energy metabolism (Wikipedia). Cardiolipin biosynthesis occurs mainly in the mitochondria, but there also exists an alternative synthesis route for CDP-diacylglycerol that takes place in the endoplasmic reticulum. This second route may supplement this pathway. All membrane-localized enzymes are coloured dark green in the image. First, dihydroxyacetone phosphate (or glycerone phosphate) from glycolysis is used by the cytosolic enzyme glycerol-3-phosphate dehydrogenase [NAD(+)] to synthesize sn-glycerol 3-phosphate. Second, the mitochondrial outer membrane enzyme glycerol-3-phosphate acyltransferase esterifies an acyl-group to the sn-1 position of sn-glycerol 3-phosphate to form 1-acyl-sn-glycerol 3-phosphate (lysophosphatidic acid or LPA). Third, the enzyme 1-acyl-sn-glycerol-3-phosphate acyltransferase converts LPA into phosphatidic acid (PA or 1,2-diacyl-sn-glycerol 3-phosphate) by esterifying an acyl-group to the sn-2 position of the glycerol backbone. PA is then transferred to the inner mitochondrial membrane to continue cardiolipin synthesis. Fourth, magnesium-dependent phosphatidate cytidylyltransferase catalyzes the conversion of PA into CDP-diacylglycerol. Fifth, CDP-diacylglycerol--glycerol-3-phosphate 3-phosphatidyltransferase synthesizes phosphatidylglycerophosphate (PGP). Sixth, phosphatidylglycerophosphatase and protein-tyrosine phosphatase dephosphorylates PGP to form phosphatidylglycerol (PG). Last, cardiolipin synthase catalyzes the synthesis of cardiolipin by transferring a phosphatidyl group from a second CDP-diacylglycerol to PG. It requires a divalent metal cation cofactor.

References:
PMID 3027100, PMID 3755721, PMID 3015943, PMID 1721057, PMID 16682971, PMID 16141072